Pathway: Inositol phosphate metabolism - Wolbachia endosymbiont of Drosophila ananassae
KEGG pathway wea00562
Organism: Wolbachia endosymbiont of Drosophila ananassae (Prokaryotes > Bacteria > Alphaproteobacteria > Wolbachia)
The steps and any description are KEGG's general ones. This genome's genes are matched to them by orthology.
Class: Metabolism > Carbohydrate metabolism

[Reactions]
* 1D-myo-Inositol 3-phosphate => myo-Inositol. 1D-myo-Inositol 3-phosphate + H2O <=> myo-Inositol + Orthophosphate (R01187, EC 3.1.3.25). Catalysed by myo-inositol-1(or 4)-monophosphatase: EA652_1305.
* Inositol 1-phosphate => myo-Inositol. Inositol 1-phosphate + H2O <=> myo-Inositol + Orthophosphate (R01185, EC 3.1.3.25). Catalysed by myo-inositol-1(or 4)-monophosphatase: EA652_1305.
* Glycerone phosphate => D-Glyceraldehyde 3-phosphate. D-Glyceraldehyde 3-phosphate <=> Glycerone phosphate (R01015, EC 5.3.1.1). Catalysed by triosephosphate isomerase (TIM): tpiA (EA652_0151).
* myo-Inositol 4-phosphate => myo-Inositol. myo-Inositol 4-phosphate + H2O <=> myo-Inositol + Orthophosphate (R01186, EC 3.1.3.25). Catalysed by myo-inositol-1(or 4)-monophosphatase: EA652_1305.
